Lactobacillus rhamnosus strain 988_LRHA (Tjmoutinho/Lactobacillus): Tryptophan metabolism
Organism: Lacticaseibacillus rhamnosus
4 reactions and 3 genes.
The model file names no subsystems; reactions are grouped by the subsystem or pathway that their identifiers have in BiGG, VMH, KEGG or MetaCyc, so a group may be only a fragment of its pathway.

1. rxn03366, EC 1.2.1.-
   H2O + NADP + 5-(2'-Formylethyl)-4,6-dihydroxypicolinate ⇌ NADPH + 2 H+ + 5-(2'-Carboxyethyl)-4,6-dihydroxypicolinate  (cytosol)
   Genes: 47715__SBML_DOTtSBML_DOT__peg_._543

2. rxn03365, EC 1.2.1.-
   H2O + NAD + 5-(2'-Formylethyl)-4,6-dihydroxypicolinate ⇌ NADH + 2 H+ + 5-(2'-Carboxyethyl)-4,6-dihydroxypicolinate  (cytosol)
   Genes: 47715__SBML_DOTtSBML_DOT__peg_._543

3. 2-oxoadipate dehydrogenase complex, EC 1.2.4.2, 1.8.1.4, 2.3.1.61
   NAD + CoA + H+ + 2-Oxoadipate ⇌ NADH + CO2 + Glutaryl-CoA  (cytosol)
   Genes: 47715__SBML_DOTtSBML_DOT__peg_._1807

4. Indole-3-acetamide amidohydrolase, EC 3.5.1.4
   H2O + Indole-3-acetamide → NH3 + Indoleacetate  (cytosol)
   Genes: 47715__SBML_DOTtSBML_DOT__peg_._1771